Lysine metabolism in Escherichia coli P0305260 10
Subsystem of AGORA2 Escherichia coli P0305260 10, a genome-scale metabolic model of Escherichia coli P0305260 10, version 2.01. It holds 15 reactions and 13 genes.

1. 4-hydroxy-tetrahydrodipicolinate synthase (4HTHDS)
   L-Aspartate 4-semialdehyde + Pyruvate <-> 4-hydroxy-tetrahydrodipicolinate + H2O + H+  (cytosol)
   Genes: 1116084.3.2662.peg

2. 4-hydroxy-tetrahydrodipicolinate reductase (4HTHDR)
   4-hydroxy-tetrahydrodipicolinate + H+ + NADH <-> H2O + NAD+ + 2,3,4,5-Tetrahydrodipicolinate  (cytosol)
   Genes: 1116084.3.14.peg

3. tetrahydrodipicolinate succinylase (THDPS), EC 2.3.1.117
   H2O + Succinyl-CoA + 2,3,4,5-Tetrahydrodipicolinate -> CoA + N-Succinyl-2-L-amino-6-oxoheptanedioate  (cytosol)
   Genes: 1116084.3.157.peg

4. succinyldiaminopimelate transaminase (SDPTA), EC 2.6.1.17
   2-Oxoglutarate + N-Succinyl-LL-2,6-diaminoheptanedioate <-> L-glutamate + N-Succinyl-2-L-amino-6-oxoheptanedioate  (cytosol)
   Genes: 1116084.3.3579_8.peg or 1116084.3.3580_8.peg

5. 5-aminopentanoate:2-oxoglutarate aminotransferase (APTNAT), EC 2.6.1.48
   5-Aminopentanoate + 2-Oxoglutarate <-> L-glutamate + 5-Oxopentanoate  (cytosol)

6. glutarate-semialdehyde:NAD+ oxidoreductase (OXPTNDH), EC 1.2.1.20
   H2O + NAD+ + 5-Oxopentanoate <-> Glutarate + 2 H+ + NADH  (cytosol)

7. glutaryl-CoA synthetase (GLCOAS), EC 6.2.1.6
   ATP + CoA + Glutarate -> ADP + glutaryl-CoA(5-) + phosphate  (cytosol)

8. N-acetyl-L,L-diaminopimelate deacetylase (DAPDA), EC 3.5.1.47
   H2O + N6-Acetyl-LL-2,6-diaminoheptanedioate <-> LL-2,6-Diaminoheptanedioate + Acetate  (cytosol)
   Genes: 1116084.3.4052_17.peg

9. diaminopimelate epimerase (DAPE), EC 5.1.1.7
   LL-2,6-Diaminoheptanedioate <-> meso-2,6-Diaminoheptanedioate  (cytosol)
   Genes: ECP030526010_RS20580

10. diaminopimelate decarboxylase (DAPDC), EC 4.1.1.20
   meso-2,6-Diaminoheptanedioate + H+ -> CO2 + L-lysine  (cytosol)
   Genes: 1116084.3.2302_21.peg or 1116084.3.4067_22.peg

11. Lysine 2,3-aminomutase (EC 5.4.3.2) (LYSAM)
   L-lysine <-> (3S)-3,6-Diaminohexanoate  (cytosol)
   Genes: ECP030526010_RS22430

12. lysine decarboxylase (LYSDC), EC 4.1.1.18
   H+ + L-lysine -> 1,5-Diaminopentane + CO2  (cytosol)
   Genes: ECP030526010_RS22355 or ECP030526010_RS00880

13. Cadaverine aminotranferase (DAPAT)
   1,5-Diaminopentane + 2-Oxoglutarate -> L-glutamate + H2O + H+ + Piperideine  (cytosol)

14. Piperideine dehydrogenase (PPRDNDH), EC 1.5.1
   2 H2O + NAD+ + Piperideine -> 5-Aminopentanoate + H+ + NADH  (cytosol)

15. succinyl-diaminopimelate desuccinylase (SDPDS), EC 3.5.1.18
   H2O + N-Succinyl-LL-2,6-diaminoheptanedioate -> LL-2,6-Diaminoheptanedioate + Succinate  (cytosol)
   Genes: 1116084.3.2655.peg